One subsystem of gel_base_model (margu2/iGEL604-GEM), a genome-scale metabolic model of an organism or community that the file does not name: 33 reactions and 37 genes.

1. ATP:oxaloacetate carboxy-lyase (transphosphorylating;phosphoenolpyruvate-forming), EC 4.1.1.49
   ATP + Oxaloacetate <=> ADP + CO2 + Phosphoenolpyruvate  (system)
   Genes: IB49_06130
   Note: Included by getKEGGModelForOrganism (using HMMs)

2. ATP:pyruvate 2-O-phosphotransferase, EC 2.7.1.40
   ATP + Pyruvate <=> ADP + Phosphoenolpyruvate  (system)
   Genes: IB49_05580
   Note: Included by getKEGGModelForOrganism (using HMMs)

3. 2-phospho-D-glycerate hydro-lyase (phosphoenolpyruvate-forming), EC 4.2.1.11
   2-Phospho-D-glycerate <=> H2O + Phosphoenolpyruvate  (system)
   Genes: IB49_07350
   Note: Included by getKEGGModelForOrganism (using HMMs)

4. (S)-Lactate:NAD+ oxidoreductase, EC 1.1.1.27
   NAD+ + (S)-Lactate <=> NADH + Pyruvate + H+  (system)
   Genes: IB49_12995
   Note: Included by getKEGGModelForOrganism (using HMMs)

5. pyruvate:thiamin diphosphate acetaldehydetransferase (decarboxylating), EC 1.2.4.1, 2.2.1.6, 4.1.1.1
   Pyruvate + Thiamin diphosphate => CO2 + 2-(alpha-Hydroxyethyl)thiamine diphosphate  (system)
   Genes: IB49_05185 or IB49_08605 or IB49_08600 or IB49_05180
   Note: Included by getKEGGModelForOrganism (using HMMs)

6. 2-(alpha-Hydroxyethyl)thiamine diphosphate:lipoamide, EC 1.2.4.1
   2-(alpha-Hydroxyethyl)thiamine diphosphate + Enzyme N6-(lipoyl)lysine <=> Thiamin diphosphate + [Dihydrolipoyllysine-residue acetyltransferase] S-acetyldihydrolipoyllysine  (system)
   Genes: IB49_08605 or IB49_08600
   Note: Included by getKEGGModelForOrganism (using HMMs)

7. acetyl-CoA:enzyme N6-(dihydrolipoyl)lysine S-acetyltransferase, EC 2.3.1.12
   Acetyl-CoA + Enzyme N6-(dihydrolipoyl)lysine <=> CoA + [Dihydrolipoyllysine-residue acetyltransferase] S-acetyldihydrolipoyllysine  (system)
   Genes: IB49_15575
   Note: Included by getKEGGModelForOrganism (using HMMs)

8. pyruvate:ferredoxin 2-oxidoreductase (CoA-acetylating), EC 1.2.7.1, 1.2.7.11
   CO2 + Acetyl-CoA + 2 H+ + 2 Reduced ferredoxin <=> CoA + Pyruvate + 2 Oxidized ferredoxin  (system)
   Genes: IB49_16750 or IB49_16755
   Note: Included by getKEGGModelForOrganism (using HMMs)

9. Ethanol:NADP+ oxidoreductase, EC 1.1.1.2, 1.1.1.71
   NADP+ + Ethanol <=> NADPH + H+ + Acetaldehyde  (system)
   Genes: IB49_13225
   Note: Included by getKEGGModelForOrganism (using HMMs)

10. Acetaldehyde:NAD+ oxidoreductase, EC 1.2.1.3, 1.2.1.5
   H2O + NAD+ + Acetaldehyde <=> NADH + Acetate + H+  (system)
   Genes: IB49_05715
   Note: Included by getKEGGModelForOrganism (using HMMs)

11. Acetaldehyde:NADP+ oxidoreductase, EC 1.2.1.4, 1.2.1.5, 1.2.1.-
   H2O + NADP+ + Acetaldehyde <=> NADPH + Acetate + H+  (system)
   Genes: IB49_05715 or IB49_13930
   Note: Included by getKEGGModelForOrganism (using HMMs)

12. ethanol:NAD+ oxidoreductase, EC 1.1.1.1, 1.1.1.71
   NAD+ + Ethanol <=> NADH + H+ + Acetaldehyde  (system)
   Genes: IB49_13935 or IB49_13915 or IB49_01765 or IB49_02205
   Note: Included by getKEGGModelForOrganism (using HMMs)

13. alpha-D-Glucose 1-phosphate 1,6-phosphomutase, EC 5.4.2.2, 5.4.2.5
   D-Glucose 1-phosphate <=> alpha-D-Glucose 6-phosphate  (system)
   Genes: IB49_13260 or IB49_12195
   Note: Included by getKEGGModelForOrganism (using HMMs)

14. ATP:alpha-D-glucose 6-phosphotransferase, EC 2.7.1.1, 2.7.1.2
   ATP + alpha-D-Glucose <=> ADP + alpha-D-Glucose 6-phosphate  (system)
   Genes: IB49_04020
   Note: Included by getKEGGModelForOrganism (using HMMs)

15. alpha-D-Glucose 6-phosphate ketol-isomerase, EC 5.1.3.15, 5.3.1.9
   alpha-D-Glucose 6-phosphate <=> beta-D-Glucose 6-phosphate  (system)
   Genes: IB49_06610
   Note: Included by getKEGGModelForOrganism (using HMMs)

16. ATP:beta-D-glucose 6-phosphotransferase, EC 2.7.1.1, 2.7.1.2
   ATP + beta-D-Glucose <=> ADP + beta-D-Glucose 6-phosphate  (system)
   Genes: IB49_04020
   Note: Included by getKEGGModelForOrganism (using HMMs)

17. beta-D-Glucose 6-phosphate ketol-isomerase, EC 5.3.1.9
   beta-D-Glucose 6-phosphate <=> beta-D-Fructose 6-phosphate  (system)
   Genes: IB49_06610
   Note: Included by getKEGGModelForOrganism (using HMMs)

18. diphosphate:beta-D-fructose-6-phosphate 1-phosphotransferase, EC 2.7.1.90
   Diphosphate + beta-D-Fructose 6-phosphate <=> Orthophosphate + beta-D-Fructose 1,6-bisphosphate  (system)
   Genes: IB49_05585
   Note: Included by getKEGGModelForOrganism (using HMMs)

19. beta-D-fructose-1,6-bisphosphate D-glyceraldehyde-3-phosphate-lyase (glycerone-phosphate-forming), EC 4.1.2.13
   beta-D-Fructose 1,6-bisphosphate <=> Glycerone phosphate + D-Glyceraldehyde 3-phosphate  (system)
   Genes: IB49_09485
   Note: Included by getKEGGModelForOrganism (using HMMs)

20. D-glyceraldehyde-3-phosphate aldose-ketose-isomerase, EC 5.3.1.1
   D-Glyceraldehyde 3-phosphate <=> Glycerone phosphate  (system)
   Genes: IB49_07360
   Note: Included by getKEGGModelForOrganism (using HMMs)

21. D-glyceraldehyde 3-phosphate:NADP+ oxidoreductase, EC 1.2.1.9, 1.2.1.90
   H2O + NADP+ + D-Glyceraldehyde 3-phosphate <=> NADPH + H+ + 3-Phospho-D-glycerate  (system)
   Genes: IB49_01455
   Note: Included by getKEGGModelForOrganism (using HMMs)

22. ATP:3-phospho-D-glycerate 1-phosphotransferase, EC 2.7.2.3
   ATP + 3-Phospho-D-glycerate <=> ADP + 3-Phospho-D-glyceroyl phosphate  (system)
   Genes: IB49_07365
   Note: Included by getKEGGModelForOrganism (using HMMs)

23. D-glyceraldehyde-3-phosphate:NAD+ oxidoreductase (phosphorylating), EC 1.2.1.12, 1.2.1.59
   NAD+ + Orthophosphate + D-Glyceraldehyde 3-phosphate <=> NADH + H+ + 3-Phospho-D-glyceroyl phosphate  (system)
   Genes: IB49_07370
   Note: Included by getKEGGModelForOrganism (using HMMs)

24. D-phosphoglycerate 2,3-phosphomutase, EC 5.4.2.11, 5.4.2.12
   2-Phospho-D-glycerate <=> 3-Phospho-D-glycerate  (system)
   Genes: IB49_07355 or IB49_17740
   Note: Included by getKEGGModelForOrganism (using HMMs)

25. D-glyceraldehyde-3-phosphate:NAD+ oxidoreductase, EC 1.2.1.90
   H2O + NAD+ + D-Glyceraldehyde 3-phosphate <=> NADH + H+ + 3-Phospho-D-glycerate  (system)
   Genes: IB49_01455
   Note: Included by getKEGGModelForOrganism (using HMMs)

26. ATP:D-fructose-6-phosphate 1-phosphotransferase, EC 2.7.1.11
   ATP + beta-D-Fructose 6-phosphate <=> ADP + beta-D-Fructose 1,6-bisphosphate  (system)
   Genes: IB49_05585 or IB49_01215
   Note: Included by getKEGGModelForOrganism (using HMMs)

27. beta-D-Fructose 1,6-bisphosphate 1-phosphohydrolase, EC 3.1.3.11
   H2O + beta-D-Fructose 1,6-bisphosphate <=> Orthophosphate + beta-D-Fructose 6-phosphate  (system)
   Genes: IB49_09470
   Note: Included by getKEGGModelForOrganism (using HMMs)

28. alpha-D-Glucose 6-phosphate ketol-isomerase, EC 5.3.1.9
   alpha-D-Glucose 6-phosphate <=> beta-D-Fructose 6-phosphate  (system)
   Genes: IB49_06610
   Note: Included by getKEGGModelForOrganism (using HMMs)

29. D-glucose 1-epimerase, EC 5.1.3.3
   alpha-D-Glucose <=> beta-D-Glucose  (system)
   Genes: IB49_01380
   Note: Included by getKEGGModelForOrganism (using HMMs)

30. protein-N(pi)-phosphohistidine:D-glucose 6-phosphotransferase, EC 2.7.1.199
   D-Glucose + Protein N(pi)-phospho-L-histidine => Protein histidine + alpha-D-Glucose 6-phosphate  (system)
   Genes: IB49_15245
   Note: Included by getKEGGModelForOrganism (using HMMs)

31. Arbutin 6-phosphate glucohydrolase, EC 3.2.1.86
   H2O + Arbutin 6-phosphate => Hydroquinone + beta-D-Glucose 6-phosphate  (system)
   Genes: IB49_14730 or IB49_08530
   Note: Included by getKEGGModelForOrganism (using HMMs)

32. Salicin 6-phosphate glucohydrolase, EC 3.2.1.86
   H2O + Salicin 6-phosphate => beta-D-Glucose 6-phosphate + Salicyl alcohol  (system)
   Genes: IB49_14730 or IB49_08530
   Note: Included by getKEGGModelForOrganism (using HMMs)

33. enzyme N6-(dihydrolipoyl)lysine:NAD+ oxidoreductase, EC 1.8.1.4
   NAD+ + Enzyme N6-(dihydrolipoyl)lysine <=> NADH + H+ + Enzyme N6-(lipoyl)lysine  (system)
   Genes: IB49_15580
   Note: Included by getKEGGModelForOrganism (using HMMs)

Subsystem: Glycolysis / Gluconeogenesis